Lactobacillus salivarius strain An63 (Tjmoutinho/Lactobacillus): Nicotinate and nicotinamide metabolism
Organism: Ligilactobacillus salivarius
8 reactions and 7 genes.
The model file names no subsystems; reactions are grouped by the subsystem or pathway that their identifiers have in BiGG, VMH, KEGG or MetaCyc, so a group may be only a fragment of its pathway.

reaction | equation | compartment | EC | gene rule | PMID
rxn00938_c: Nicotinamide amidohydrolase | H2O + Nicotinamide -> NH3 + Niacin | cytosol | 3.5.1.19, 3.5.1.4 | 1624__SBML_DOTLSBML_DOT__peg_._1744 | -
rxn01265_c: Nicotinate D-ribonucleotide:diphosphate phosphoribosyltransferase | PPi + Nicotinate ribonucleotide <-> PRPP + Niacin | cytosol | 2.4.2.11 | 1624__SBML_DOTLSBML_DOT__peg_._864 | -
rxn02402_c: Nicotinate-nucleotide:pyrophosphate phosphoribosyltransferase (carboxylating) | H+ + PRPP + Quinolinate -> CO2 + PPi + Nicotinate ribonucleotide | cytosol | 2.4.2.19 | 1624__SBML_DOTLSBML_DOT__peg_._415 | -
rxn02155_c: ATP:nicotinamide-nucleotide adenylyltransferase | ATP + Nicotinate ribonucleotide <-> PPi + Deamido-NAD | cytosol | 2.7.7.1, 2.7.7.18 | 1624__SBML_DOTLSBML_DOT__peg_._1673 or 1624__SBML_DOTLSBML_DOT__peg_._1673 | -
rxn00138_c: deamido-NAD+:ammonia ligase (AMP-forming) | ATP + NH3 + Deamido-NAD -> NAD + PPi + AMP + 2 H+ | cytosol | 6.3.1.5, 6.3.5.1 | 1624__SBML_DOTLSBML_DOT__peg_._863 | -
rxn01671_c: ATP:N-ribosylnicotinamide 5'-phosphotransferase | ATP + N-Ribosylnicotinamide <-> ADP + H+ + Nicotinamide ribonucleotide | cytosol | 2.7.1.22 | 1624__SBML_DOTLSBML_DOT__peg_._1602 | -
rxn00105_c: ATP:nicotinamide-nucleotide adenylyltransferase | ATP + Nicotinamide ribonucleotide <-> NAD + PPi | cytosol | 2.7.7.1, 2.7.7.18 | 1624__SBML_DOTLSBML_DOT__peg_._1673 | -
rxn00077_c: ATP:NAD+ 2'-phosphotransferase | ATP + NAD <-> NADP + ADP + H+ | cytosol | 2.7.1.23 | 1624__SBML_DOTLSBML_DOT__peg_._410 | -